Biosynthesis of secondary metabolites in an organism or community that the file does not name (part 5 of 5)
Subsystem of The Consensus Genome-Scale Metabolic Model of Yeast (rpazuki/Organisms-Of-Interest), a genome-scale metabolic model of an organism or community that the file does not name. It holds 582 reactions and 230 genes.

486. lysoPA phosphatase (18:1), vacuolar membrane (r_3247), EC 3.1.3.4, 3.1.3.81
   H2O + 1-acyl-sn-glycerol 3-phosphate (18:1) -> phosphate + 1-monoglyceride (18:1)  (vacuolar membrane)
   Genes: YDR284C [Fusarium_graminearum@Seq_3049]
   Evidence: PMID 22345606

487. TAG lipase (1-16:0, 2-16:1, 3-16:0), lipid particle (r_3264), EC 3.1.1.-, 3.1.1.3
   triglyceride (1-16:0, 2-16:1, 3-16:0) + H2O -> H+ + palmitate + diglyceride (1-16:0, 2-16:1)  (lipid particle)
   Genes: YBR204C [Fusarium_graminearum@Seq_4617] or YKR089C [Fusarium_graminearum@Seq_3709] or YMR313C [Fusarium_graminearum@Seq_12946] or YCR068W [Fusarium_graminearum@Seq_8341]
   Evidence: PMID 22345606

488. TAG lipase (1-16:0, 2-16:1, 3-16:1), lipid particle (r_3265), EC 3.1.1.-, 3.1.1.3
   triglyceride (1-16:0, 2-16:1, 3-16:1) + H2O -> H+ + palmitoleate + diglyceride (1-16:0, 2-16:1)  (lipid particle)
   Genes: YBR204C [Fusarium_graminearum@Seq_4617] or YKR089C [Fusarium_graminearum@Seq_3709] or YMR313C [Fusarium_graminearum@Seq_12946]
   Evidence: PMID 22345606

489. TAG lipase (1-16:0, 2-16:1, 3-18:0), lipid particle (r_3266), EC 3.1.1.-, 3.1.1.3
   triglyceride (1-16:0, 2-16:1, 3-18:0) + H2O -> H+ + stearate + diglyceride (1-16:0, 2-16:1)  (lipid particle)
   Genes: YBR204C [Fusarium_graminearum@Seq_4617] or YKR089C [Fusarium_graminearum@Seq_3709] or YMR313C [Fusarium_graminearum@Seq_12946]
   Evidence: PMID 22345606

490. TAG lipase (1-16:0, 2-16:1, 3-18:1), lipid particle (r_3267), EC 3.1.1.-, 3.1.1.3
   triglyceride (1-16:0, 2-16:1, 3-18:1) + H2O -> H+ + oleate + diglyceride (1-16:0, 2-16:1)  (lipid particle)
   Genes: YBR204C [Fusarium_graminearum@Seq_4617] or YKR089C [Fusarium_graminearum@Seq_3709] or YMR313C [Fusarium_graminearum@Seq_12946]
   Evidence: PMID 22345606

491. TAG lipase (1-16:1, 2-16:1, 3-16:0), lipid particle (r_3268), EC 3.1.1.-, 3.1.1.3
   triglyceride (1-16:1, 2-16:1, 3-16:0) + H2O -> H+ + palmitate + diglyceride (1-16:1, 2-16:1)  (lipid particle)
   Genes: YBR204C [Fusarium_graminearum@Seq_4617] or YKR089C [Fusarium_graminearum@Seq_3709] or YMR313C [Fusarium_graminearum@Seq_12946]
   Evidence: PMID 22345606

492. TAG lipase (1-16:1, 2-16:1, 3-16:1), lipid particle (r_3269), EC 3.1.1.-, 3.1.1.3
   triglyceride (1-16:1, 2-16:1, 3-16:1) + H2O -> H+ + palmitoleate + diglyceride (1-16:1, 2-16:1)  (lipid particle)
   Genes: YBR204C [Fusarium_graminearum@Seq_4617] or YKR089C [Fusarium_graminearum@Seq_3709] or YMR313C [Fusarium_graminearum@Seq_12946]
   Evidence: PMID 22345606

493. TAG lipase (1-16:1, 2-16:1, 3-18:0), lipid particle (r_3270), EC 3.1.1.-, 3.1.1.3
   triglyceride (1-16:1, 2-16:1, 3-18:0) + H2O -> H+ + stearate + diglyceride (1-16:1, 2-16:1)  (lipid particle)
   Genes: YBR204C [Fusarium_graminearum@Seq_4617] or YKR089C [Fusarium_graminearum@Seq_3709] or YMR313C [Fusarium_graminearum@Seq_12946]
   Evidence: PMID 22345606

494. TAG lipase (1-16:1, 2-16:1, 3-18:1), lipid particle (r_3271), EC 3.1.1.-, 3.1.1.3
   triglyceride (1-16:1, 2-16:1, 3-18:1) + H2O -> H+ + oleate + diglyceride (1-16:1, 2-16:1)  (lipid particle)
   Genes: YBR204C [Fusarium_graminearum@Seq_4617] or YKR089C [Fusarium_graminearum@Seq_3709] or YMR313C [Fusarium_graminearum@Seq_12946]
   Evidence: PMID 22345606

495. TAG lipase (1-18:0, 2-16:1, 3-16:0), lipid particle (r_3272), EC 3.1.1.-, 3.1.1.3
   triglyceride (1-18:0, 2-16:1, 3-16:0) + H2O -> H+ + palmitate + diglyceride (1-18:0, 2-16:1)  (lipid particle)
   Genes: YBR204C [Fusarium_graminearum@Seq_4617] or YKR089C [Fusarium_graminearum@Seq_3709] or YMR313C [Fusarium_graminearum@Seq_12946]
   Evidence: PMID 22345606

496. TAG lipase (1-18:0, 2-16:1, 3-16:1), lipid particle (r_3273), EC 3.1.1.-, 3.1.1.3
   triglyceride (1-18:0, 2-16:1, 3-16:1) + H2O -> H+ + palmitoleate + diglyceride (1-18:0, 2-16:1)  (lipid particle)
   Genes: YBR204C [Fusarium_graminearum@Seq_4617] or YKR089C [Fusarium_graminearum@Seq_3709] or YMR313C [Fusarium_graminearum@Seq_12946]
   Evidence: PMID 22345606

497. TAG lipase (1-18:0, 2-16:1, 3-18:0), lipid particle (r_3274), EC 3.1.1.-, 3.1.1.3
   triglyceride (1-18:0, 2-16:1, 3-18:0) + H2O -> H+ + stearate + diglyceride (1-18:0, 2-16:1)  (lipid particle)
   Genes: YBR204C [Fusarium_graminearum@Seq_4617] or YKR089C [Fusarium_graminearum@Seq_3709] or YMR313C [Fusarium_graminearum@Seq_12946]
   Evidence: PMID 22345606

498. TAG lipase (1-18:0, 2-16:1, 3-18:1), lipid particle (r_3275), EC 3.1.1.-, 3.1.1.3
   triglyceride (1-18:0, 2-16:1, 3-18:1) + H2O -> H+ + oleate + diglyceride (1-18:0, 2-16:1)  (lipid particle)
   Genes: YBR204C [Fusarium_graminearum@Seq_4617] or YKR089C [Fusarium_graminearum@Seq_3709] or YMR313C [Fusarium_graminearum@Seq_12946]
   Evidence: PMID 22345606

499. TAG lipase (1-18:1, 2-16:1, 3-16:0), lipid particle (r_3276), EC 3.1.1.-, 3.1.1.3
   triglyceride (1-18:1, 2-16:1, 3-16:0) + H2O -> H+ + palmitate + diglyceride (1-18:1, 2-16:1)  (lipid particle)
   Genes: YBR204C [Fusarium_graminearum@Seq_4617] or YKR089C [Fusarium_graminearum@Seq_3709] or YMR313C [Fusarium_graminearum@Seq_12946]
   Evidence: PMID 22345606

500. TAG lipase (1-18:1, 2-16:1, 3-16:1), lipid particle (r_3277), EC 3.1.1.-, 3.1.1.3
   triglyceride (1-18:1, 2-16:1, 3-16:1) + H2O -> H+ + palmitoleate + diglyceride (1-18:1, 2-16:1)  (lipid particle)
   Genes: YBR204C [Fusarium_graminearum@Seq_4617] or YKR089C [Fusarium_graminearum@Seq_3709] or YMR313C [Fusarium_graminearum@Seq_12946]
   Evidence: PMID 22345606

501. TAG lipase (1-18:1, 2-16:1, 3-18:0), lipid particle (r_3278), EC 3.1.1.-, 3.1.1.3
   triglyceride (1-18:1, 2-16:1, 3-18:0) + H2O -> H+ + stearate + diglyceride (1-18:1, 2-16:1)  (lipid particle)
   Genes: YBR204C [Fusarium_graminearum@Seq_4617] or YKR089C [Fusarium_graminearum@Seq_3709] or YMR313C [Fusarium_graminearum@Seq_12946]
   Evidence: PMID 22345606

502. TAG lipase (1-18:1, 2-16:1, 3-18:1), lipid particle (r_3279), EC 3.1.1.-, 3.1.1.3
   triglyceride (1-18:1, 2-16:1, 3-18:1) + H2O -> H+ + oleate + diglyceride (1-18:1, 2-16:1)  (lipid particle)
   Genes: YBR204C [Fusarium_graminearum@Seq_4617] or YKR089C [Fusarium_graminearum@Seq_3709] or YMR313C [Fusarium_graminearum@Seq_12946]
   Evidence: PMID 22345606

503. TAG lipase (1-16:0, 2-18:1, 3-16:0), lipid particle (r_3280), EC 3.1.1.-, 3.1.1.3
   triglyceride (1-16:0, 2-18:1, 3-16:0) + H2O -> H+ + palmitate + diglyceride (1-16:0, 2-18:1)  (lipid particle)
   Genes: YBR204C [Fusarium_graminearum@Seq_4617] or YKR089C [Fusarium_graminearum@Seq_3709] or YMR313C [Fusarium_graminearum@Seq_12946]
   Evidence: PMID 22345606

504. TAG lipase (1-16:0, 2-18:1, 3-16:1), lipid particle (r_3281), EC 3.1.1.-, 3.1.1.3
   triglyceride (1-16:0, 2-18:1, 3-16:1) + H2O -> H+ + palmitoleate + diglyceride (1-16:0, 2-18:1)  (lipid particle)
   Genes: YBR204C [Fusarium_graminearum@Seq_4617] or YKR089C [Fusarium_graminearum@Seq_3709] or YMR313C [Fusarium_graminearum@Seq_12946]
   Evidence: PMID 22345606

505. TAG lipase (1-16:0, 2-18:1, 3-18:0), lipid particle (r_3282), EC 3.1.1.-, 3.1.1.3
   triglyceride (1-16:0, 2-18:1, 3-18:0) + H2O -> H+ + stearate + diglyceride (1-16:0, 2-18:1)  (lipid particle)
   Genes: YBR204C [Fusarium_graminearum@Seq_4617] or YKR089C [Fusarium_graminearum@Seq_3709] or YMR313C [Fusarium_graminearum@Seq_12946]
   Evidence: PMID 22345606

506. TAG lipase (1-16:0, 2-18:1, 3-18:1), lipid particle (r_3283), EC 3.1.1.-, 3.1.1.3
   triglyceride (1-16:0, 2-18:1, 3-18:1) + H2O -> H+ + oleate + diglyceride (1-16:0, 2-18:1)  (lipid particle)
   Genes: YBR204C [Fusarium_graminearum@Seq_4617] or YKR089C [Fusarium_graminearum@Seq_3709] or YMR313C [Fusarium_graminearum@Seq_12946]
   Evidence: PMID 22345606

507. TAG lipase (1-16:1, 2-18:1, 3-16:0), lipid particle (r_3284), EC 3.1.1.-, 3.1.1.3
   triglyceride (1-16:1, 2-18:1, 3-16:0) + H2O -> H+ + palmitate + diglyceride (1-16:1, 2-18:1)  (lipid particle)
   Genes: YBR204C [Fusarium_graminearum@Seq_4617] or YKR089C [Fusarium_graminearum@Seq_3709] or YMR313C [Fusarium_graminearum@Seq_12946]
   Evidence: PMID 22345606

508. TAG lipase (1-16:1, 2-18:1, 3-16:1), lipid particle (r_3285), EC 3.1.1.-, 3.1.1.3
   triglyceride (1-16:1, 2-18:1, 3-16:1) + H2O -> H+ + palmitoleate + diglyceride (1-16:1, 2-18:1)  (lipid particle)
   Genes: YBR204C [Fusarium_graminearum@Seq_4617] or YKR089C [Fusarium_graminearum@Seq_3709] or YMR313C [Fusarium_graminearum@Seq_12946]
   Evidence: PMID 22345606

509. TAG lipase (1-16:1, 2-18:1, 3-18:0), lipid particle (r_3286), EC 3.1.1.-, 3.1.1.3
   triglyceride (1-16:1, 2-18:1, 3-18:0) + H2O -> H+ + stearate + diglyceride (1-16:1, 2-18:1)  (lipid particle)
   Genes: YBR204C [Fusarium_graminearum@Seq_4617] or YKR089C [Fusarium_graminearum@Seq_3709] or YMR313C [Fusarium_graminearum@Seq_12946]
   Evidence: PMID 22345606

510. TAG lipase (1-16:1, 2-18:1, 3-18:1), lipid particle (r_3287), EC 3.1.1.-, 3.1.1.3
   triglyceride (1-16:1, 2-18:1, 3-18:1) + H2O -> H+ + oleate + diglyceride (1-16:1, 2-18:1)  (lipid particle)
   Genes: YBR204C [Fusarium_graminearum@Seq_4617] or YKR089C [Fusarium_graminearum@Seq_3709] or YMR313C [Fusarium_graminearum@Seq_12946]
   Evidence: PMID 22345606

511. TAG lipase (1-18:0, 2-18:1, 3-16:0), lipid particle (r_3288), EC 3.1.1.-, 3.1.1.3
   triglyceride (1-18:0, 2-18:1, 3-16:0) + H2O -> H+ + palmitate + diglyceride (1-18:0, 2-18:1)  (lipid particle)
   Genes: YBR204C [Fusarium_graminearum@Seq_4617] or YKR089C [Fusarium_graminearum@Seq_3709] or YMR313C [Fusarium_graminearum@Seq_12946]
   Evidence: PMID 22345606

512. TAG lipase (1-18:0, 2-18:1, 3-16:1), lipid particle (r_3289), EC 3.1.1.-, 3.1.1.3
   triglyceride (1-18:0, 2-18:1, 3-16:1) + H2O -> H+ + palmitoleate + diglyceride (1-18:0, 2-18:1)  (lipid particle)
   Genes: YBR204C [Fusarium_graminearum@Seq_4617] or YKR089C [Fusarium_graminearum@Seq_3709] or YMR313C [Fusarium_graminearum@Seq_12946]
   Evidence: PMID 22345606

513. TAG lipase (1-18:0, 2-18:1, 3-18:0), lipid particle (r_3290), EC 3.1.1.-, 3.1.1.3
   triglyceride (1-18:0, 2-18:1, 3-18:0) + H2O -> H+ + stearate + diglyceride (1-18:0, 2-18:1)  (lipid particle)
   Genes: YBR204C [Fusarium_graminearum@Seq_4617] or YKR089C [Fusarium_graminearum@Seq_3709] or YMR313C [Fusarium_graminearum@Seq_12946]
   Evidence: PMID 22345606

514. TAG lipase (1-18:0, 2-18:1, 3-18:1), lipid particle (r_3291), EC 3.1.1.-, 3.1.1.3
   triglyceride (1-18:0, 2-18:1, 3-18:1) + H2O -> H+ + oleate + diglyceride (1-18:0, 2-18:1)  (lipid particle)
   Genes: YBR204C [Fusarium_graminearum@Seq_4617] or YKR089C [Fusarium_graminearum@Seq_3709] or YMR313C [Fusarium_graminearum@Seq_12946]
   Evidence: PMID 22345606

515. TAG lipase (1-18:1, 2-18:1, 3-16:0), lipid particle (r_3292), EC 3.1.1.-, 3.1.1.3
   triglyceride (1-18:1, 2-18:1, 3-16:0) + H2O -> H+ + palmitate + diglyceride (1-18:1, 2-18:1)  (lipid particle)
   Genes: YBR204C [Fusarium_graminearum@Seq_4617] or YKR089C [Fusarium_graminearum@Seq_3709] or YMR313C [Fusarium_graminearum@Seq_12946]
   Evidence: PMID 22345606

516. TAG lipase (1-18:1, 2-18:1, 3-16:1), lipid particle (r_3293), EC 3.1.1.-, 3.1.1.3
   triglyceride (1-18:1, 2-18:1, 3-16:1) + H2O -> H+ + palmitoleate + diglyceride (1-18:1, 2-18:1)  (lipid particle)
   Genes: YBR204C [Fusarium_graminearum@Seq_4617] or YKR089C [Fusarium_graminearum@Seq_3709] or YMR313C [Fusarium_graminearum@Seq_12946]
   Evidence: PMID 22345606

517. TAG lipase (1-18:1, 2-18:1, 3-18:0), lipid particle (r_3294), EC 3.1.1.-, 3.1.1.3
   triglyceride (1-18:1, 2-18:1, 3-18:0) + H2O -> H+ + stearate + diglyceride (1-18:1, 2-18:1)  (lipid particle)
   Genes: YBR204C [Fusarium_graminearum@Seq_4617] or YKR089C [Fusarium_graminearum@Seq_3709] or YMR313C [Fusarium_graminearum@Seq_12946]
   Evidence: PMID 22345606

518. TAG lipase (1-18:1, 2-18:1, 3-18:1), lipid particle (r_3295), EC 3.1.1.-, 3.1.1.3
   triglyceride (1-18:1, 2-18:1, 3-18:1) + H2O -> H+ + oleate + diglyceride (1-18:1, 2-18:1)  (lipid particle)
   Genes: YBR204C [Fusarium_graminearum@Seq_4617] or YKR089C [Fusarium_graminearum@Seq_3709] or YMR313C [Fusarium_graminearum@Seq_12946]
   Evidence: PMID 22345606

519. PC phospholipase A2 (1-16:0, 2-16:1), lipid particle (r_3316), EC 3.1.1.3
   H2O + phosphatidylcholine (1-16:0, 2-16:1) -> H+ + palmitoleate + 1-acylglycerophosphocholine (16:0)  (lipid particle)
   Genes: YKR089C [Fusarium_graminearum@Seq_3709]
   Evidence: PMID 22345606

520. PC phospholipase A2 (1-16:1, 2-16:1), lipid particle (r_3317), EC 3.1.1.3
   H2O + phosphatidylcholine (1-16:1, 2-16:1) -> H+ + palmitoleate + 1-acylglycerophosphocholine (16:1)  (lipid particle)
   Genes: YKR089C [Fusarium_graminearum@Seq_3709]
   Evidence: PMID 22345606

521. PC phospholipase A2 (1-18:0, 2-16:1), lipid particle (r_3318), EC 3.1.1.3
   H2O + phosphatidylcholine (1-18:0, 2-16:1) -> H+ + palmitoleate + 1-acylglycerophosphocholine (18:0)  (lipid particle)
   Genes: YKR089C [Fusarium_graminearum@Seq_3709]
   Evidence: PMID 22345606

522. PC phospholipase A2 (1-18:1, 2-16:1), lipid particle (r_3319), EC 3.1.1.3
   H2O + phosphatidylcholine (1-18:1, 2-16:1) -> H+ + palmitoleate + 1-acylglycerophosphocholine (18:1)  (lipid particle)
   Genes: YKR089C [Fusarium_graminearum@Seq_3709]
   Evidence: PMID 22345606

523. PC phospholipase A2 (1-16:0, 2-18:1), lipid particle (r_3320), EC 3.1.1.3
   H2O + phosphatidylcholine (1-16:0, 2-18:1) -> H+ + oleate + 1-acylglycerophosphocholine (16:0)  (lipid particle)
   Genes: YKR089C [Fusarium_graminearum@Seq_3709]
   Evidence: PMID 22345606

524. PC phospholipase A2 (1-16:1, 2-18:1), lipid particle (r_3321), EC 3.1.1.3
   H2O + phosphatidylcholine (1-16:1, 2-18:1) -> H+ + oleate + 1-acylglycerophosphocholine (16:1)  (lipid particle)
   Genes: YKR089C [Fusarium_graminearum@Seq_3709]
   Evidence: PMID 22345606

525. PC phospholipase A2 (1-18:0, 2-18:1), lipid particle (r_3322), EC 3.1.1.3
   H2O + phosphatidylcholine (1-18:0, 2-18:1) -> H+ + oleate + 1-acylglycerophosphocholine (18:0)  (lipid particle)
   Genes: YKR089C [Fusarium_graminearum@Seq_3709]
   Evidence: PMID 22345606

526. PC phospholipase A2 (1-18:1, 2-18:1), lipid particle (r_3323), EC 3.1.1.3
   H2O + phosphatidylcholine (1-18:1, 2-18:1) -> H+ + oleate + 1-acylglycerophosphocholine (18:1)  (lipid particle)
   Genes: YKR089C [Fusarium_graminearum@Seq_3709]
   Evidence: PMID 22345606

527. PE phospholipase A2 (1-16:0, 2-16:1), lipid particle (r_3324), EC 3.1.1.3
   H2O + phosphatidylethanolamine (1-16:0, 2-16:1) -> H+ + palmitoleate + 1-acylglycerophosphoethanolamine (16:0)  (lipid particle)
   Genes: YKR089C [Fusarium_graminearum@Seq_3709]
   Evidence: PMID 22345606

528. PE phospholipase A2 (1-16:1, 2-16:1), lipid particle (r_3325), EC 3.1.1.3
   H2O + phosphatidylethanolamine (1-16:1, 2-16:1) -> H+ + palmitoleate + 1-acylglycerophosphoethanolamine (16:1)  (lipid particle)
   Genes: YKR089C [Fusarium_graminearum@Seq_3709]
   Evidence: PMID 22345606

529. PE phospholipase A2 (1-18:0, 2-16:1), lipid particle (r_3326), EC 3.1.1.3
   H2O + phosphatidylethanolamine (1-18:0, 2-16:1) -> H+ + palmitoleate + 1-acylglycerophosphoethanolamine (18:0)  (lipid particle)
   Genes: YKR089C [Fusarium_graminearum@Seq_3709]
   Evidence: PMID 22345606

530. PE phospholipase A2 (1-18:1, 2-16:1), lipid particle (r_3327), EC 3.1.1.3
   H2O + phosphatidylethanolamine (1-18:1, 2-16:1) -> H+ + palmitoleate + 1-acylglycerophosphoethanolamine (18:1)  (lipid particle)
   Genes: YKR089C [Fusarium_graminearum@Seq_3709]
   Evidence: PMID 22345606

531. PE phospholipase A2 (1-16:0, 2-18:1), lipid particle (r_3328), EC 3.1.1.3
   H2O + phosphatidylethanolamine (1-16:0, 2-18:1) -> H+ + oleate + 1-acylglycerophosphoethanolamine (16:0)  (lipid particle)
   Genes: YKR089C [Fusarium_graminearum@Seq_3709]
   Evidence: PMID 22345606

532. PE phospholipase A2 (1-16:1, 2-18:1), lipid particle (r_3329), EC 3.1.1.3
   H2O + phosphatidylethanolamine (1-16:1, 2-18:1) -> H+ + oleate + 1-acylglycerophosphoethanolamine (16:1)  (lipid particle)
   Genes: YKR089C [Fusarium_graminearum@Seq_3709]
   Evidence: PMID 22345606

533. PE phospholipase A2 (1-18:0, 2-18:1), lipid particle (r_3330), EC 3.1.1.3
   H2O + phosphatidylethanolamine (1-18:0, 2-18:1) -> H+ + oleate + 1-acylglycerophosphoethanolamine (18:0)  (lipid particle)
   Genes: YKR089C [Fusarium_graminearum@Seq_3709]
   Evidence: PMID 22345606

534. PE phospholipase A2 (1-18:1, 2-18:1), lipid particle (r_3331), EC 3.1.1.3
   H2O + phosphatidylethanolamine (1-18:1, 2-18:1) -> H+ + oleate + 1-acylglycerophosphoethanolamine (18:1)  (lipid particle)
   Genes: YKR089C [Fusarium_graminearum@Seq_3709]
   Evidence: PMID 22345606

535. asparagine synthase (glutamine-hydrolysing) (r_0211), EC 6.3.5.4
   ATP + H2O + L-aspartate + L-glutamine -> AMP + diphosphate + H+ + L-asparagine + L-glutamate  (cytoplasm)
   Genes: YPR145W [Fusarium_graminearum@Seq_9537] or Fusarium_graminearum@Seq_3162 or Fusarium_graminearum@Seq_4570
   Evidence: PMID 9881155

536. L-asparaginase (r_0679), EC 3.5.1.1
   H2O + L-asparagine -> ammonium + L-aspartate  (cytoplasm)
   Genes: YDR321W [Fusarium_graminearum@Seq_1310] or YDR321W [Fusarium_graminearum@Seq_1331]
   Evidence: PMID 8026756

537. aspartate kinase (r_0215), EC 2.7.2.4
   ATP + L-aspartate -> 4-phospho-L-aspartate + ADP  (cytoplasm)
   Genes: YER052C [Fusarium_graminearum@Seq_6421]
   Evidence: PMID 9315655

538. aspartate-semialdehyde dehydrogenase (r_0219), EC 1.2.1.11
   4-phospho-L-aspartate + H+ + NADPH -> L-aspartate 4-semialdehyde + NADP(+) + phosphate  (cytoplasm)
   Genes: YDR158W [Fusarium_graminearum@Seq_11797]
   Evidence: PMID 2570346

539. homoserine dehydrogenase (NADH) (r_0546), EC 1.1.1.3
   H+ + L-aspartate 4-semialdehyde + NADH -> L-homoserine + NAD  (cytoplasm)
   Genes: YJR139C [Fusarium_graminearum@Seq_203]
   Evidence: PMID 8500624, 11341914

540. homoserine kinase (r_0548), EC 2.7.1.39
   ATP + L-homoserine -> ADP + H+ + O-phospho-L-homoserine  (cytoplasm)
   Genes: YHR025W [Fusarium_graminearum@Seq_2569]
   Evidence: PMID 8973190

541. threonine synthase (r_1041), EC 4.2.3.1
   H2O + O-phospho-L-homoserine -> L-threonine + phosphate  (cytoplasm)
   Genes: YCR053W [Fusarium_graminearum@Seq_4996]
   Evidence: PMID 8082795

542. L-threonine deaminase (r_0692), EC 4.3.1.17, 4.3.1.19
   L-threonine -> 2-oxobutanoate + ammonium  (cytoplasm)
   Genes: YCL064C [Fusarium_graminearum@Seq_4109]
   Evidence: PMID 1628804

543. threonine aldolase (r_1040), EC 4.1.2.48
   L-threonine -> acetaldehyde + L-glycine  (cytoplasm)
   Genes: YEL046C [Fusarium_graminearum@Seq_8005] or YEL046C [Fusarium_graminearum@Seq_8865]
   Evidence: PMID 9151955

544. homoserine dehydrogenase (NADP) (r_0547), EC 1.1.1.3
   H+ + L-aspartate 4-semialdehyde + NADPH -> L-homoserine + NADP(+)  (cytoplasm)
   Genes: YJR139C [Fusarium_graminearum@Seq_203]
   Evidence: PMID 8500624

545. glycerol-3-phosphate dehydrogenase (fad) (r_0490), EC 1.1.5.3
   FAD + glycerol 3-phosphate -> dihydroxyacetone phosphate + FADH2  (mitochondrion)
   Genes: YIL155C [Fusarium_graminearum@Seq_5206]

546. glycerol-3-phosphate dehydrogenase (NAD) (r_0492), EC 1.1.1.8
   dihydroxyacetone phosphate + H+ + NADH -> glycerol 3-phosphate + NAD  (mitochondrion)
   Genes: YOL059W [Fusarium_graminearum@Seq_9608]

547. PA phosphatase (1-16:0, 2-16:1), ER membrane (r_2344), EC 3.1.3.4
   H2O + phosphatidate (1-16:0, 2-16:1) -> phosphate + diglyceride (1-16:0, 2-16:1)  (endoplasmic reticulum membrane)
   Genes: YMR165C [Fusarium_graminearum@Seq_9700]
   Evidence: PMID 22345606

548. DAG kinase (1-16:0, 2-16:1), ER membrane (r_2512), EC 2.7.1.174
   diglyceride (1-16:0, 2-16:1) + CTP -> H+ + phosphatidate (1-16:0, 2-16:1) + CDP  (endoplasmic reticulum membrane)
   Genes: YOR311C [Fusarium_graminearum@Seq_978]
   Evidence: PMID 22345606

549. CDP-diacylglycerol synthase (1-16:0, 2-16:1), ER membrane (r_2432), EC 2.7.7.41
   H+ + phosphatidate (1-16:0, 2-16:1) + CTP <-> diphosphate + CDP-diacylglycerol (1-16:0, 2-16:1)  (endoplasmic reticulum membrane)
   Genes: YBR029C [Fusarium_graminearum@Seq_1673]
   Evidence: PMID 22345606

550. PS synthase (1-16:0, 2-16:1), ER membrane (r_2446), EC 2.7.8.8
   CDP-diacylglycerol (1-16:0, 2-16:1) + L-serine -> H+ + CMP + phosphatidyl-L-serine (1-16:0, 2-16:1)  (endoplasmic reticulum membrane)
   Genes: YER026C [Fusarium_graminearum@Seq_10476]
   Evidence: PMID 22345606

551. ethanolaminephosphotransferase (1-16:0, 2-16:1), ER membrane (r_2520), EC 2.7.8.1, 2.7.8.2
   diglyceride (1-16:0, 2-16:1) + CDP-ethanolamine -> H+ + CMP + phosphatidylethanolamine (1-16:0, 2-16:1)  (endoplasmic reticulum membrane)
   Genes: YNL130C [Fusarium_graminearum@Seq_3415]
   Evidence: PMID 22345606

552. PE methyltransferase (1-16:0, 2-16:1), ER membrane (r_2488), EC 2.1.1.17, 2.1.1.71
   phosphatidylethanolamine (1-16:0, 2-16:1) + S-adenosyl-L-methionine -> H+ + S-adenosyl-L-homocysteine + phosphatidyl-N-methylethanolamine (1-16:0, 2-16:1)  (endoplasmic reticulum membrane)
   Genes: YGR157W [Fusarium_graminearum@Seq_8156] or YJR073C [Fusarium_graminearum@Seq_2454]
   Evidence: PMID 22345606

553. phosphatidyl-N-methylethanolamine methyltransferase (1-16:0, 2-16:1), ER membrane (r_2496), EC 2.1.1.17, 2.1.1.71
   S-adenosyl-L-methionine + phosphatidyl-N-methylethanolamine (1-16:0, 2-16:1) -> H+ + S-adenosyl-L-homocysteine + phosphatidyl-N,N-dimethylethanolamine (1-16:0, 2-16:1)  (endoplasmic reticulum membrane)
   Genes: YJR073C [Fusarium_graminearum@Seq_2454]
   Evidence: PMID 22345606

554. phosphatidyl-N,N-dimethylethanolamine methyltransferase (1-16:0, 2-16:1), ER membrane (r_2504), EC 2.1.1.17, 2.1.1.71
   S-adenosyl-L-methionine + phosphatidyl-N,N-dimethylethanolamine (1-16:0, 2-16:1) -> H+ + S-adenosyl-L-homocysteine + phosphatidylcholine (1-16:0, 2-16:1)  (endoplasmic reticulum membrane)
   Genes: YJR073C [Fusarium_graminearum@Seq_2454]
   Evidence: PMID 22345606

555. cholinephosphotransferase (1-16:0, 2-16:1), ER membrane (r_2528), EC 2.7.8.1, 2.7.8.2
   diglyceride (1-16:0, 2-16:1) + CDP-choline -> H+ + CMP + phosphatidylcholine (1-16:0, 2-16:1)  (endoplasmic reticulum membrane)
   Genes: YNL130C [Fusarium_graminearum@Seq_3415]
   Evidence: PMID 22345606

556. PA phosphatase (1-16:1, 2-16:1), ER membrane (r_2346), EC 3.1.3.4
   H2O + phosphatidate (1-16:1, 2-16:1) -> phosphate + diglyceride (1-16:1, 2-16:1)  (endoplasmic reticulum membrane)
   Genes: YMR165C [Fusarium_graminearum@Seq_9700]
   Evidence: PMID 22345606

557. DAG kinase (1-16:1, 2-16:1), ER membrane (r_2513), EC 2.7.1.174
   diglyceride (1-16:1, 2-16:1) + CTP -> H+ + phosphatidate (1-16:1, 2-16:1) + CDP  (endoplasmic reticulum membrane)
   Genes: YOR311C [Fusarium_graminearum@Seq_978]
   Evidence: PMID 22345606

558. CDP-diacylglycerol synthase (1-16:1, 2-16:1), ER membrane (r_2433), EC 2.7.7.41
   H+ + phosphatidate (1-16:1, 2-16:1) + CTP <-> diphosphate + CDP-diacylglycerol (1-16:1, 2-16:1)  (endoplasmic reticulum membrane)
   Genes: YBR029C [Fusarium_graminearum@Seq_1673]
   Evidence: PMID 22345606

559. PS synthase (1-16:1, 2-16:1), ER membrane (r_2447), EC 2.7.8.8
   CDP-diacylglycerol (1-16:1, 2-16:1) + L-serine -> H+ + CMP + phosphatidyl-L-serine (1-16:1, 2-16:1)  (endoplasmic reticulum membrane)
   Genes: YER026C [Fusarium_graminearum@Seq_10476]
   Evidence: PMID 22345606

560. ethanolaminephosphotransferase (1-16:1, 2-16:1), ER membrane (r_2521), EC 2.7.8.1, 2.7.8.2
   diglyceride (1-16:1, 2-16:1) + CDP-ethanolamine -> H+ + CMP + phosphatidylethanolamine (1-16:1, 2-16:1)  (endoplasmic reticulum membrane)
   Genes: YNL130C [Fusarium_graminearum@Seq_3415]
   Evidence: PMID 22345606

561. PE methyltransferase (1-16:1, 2-16:1), ER membrane (r_2489), EC 2.1.1.17, 2.1.1.71
   S-adenosyl-L-methionine + phosphatidylethanolamine (1-16:1, 2-16:1) -> H+ + S-adenosyl-L-homocysteine + phosphatidyl-N-methylethanolamine (1-16:1, 2-16:1)  (endoplasmic reticulum membrane)
   Genes: YGR157W [Fusarium_graminearum@Seq_8156] or YJR073C [Fusarium_graminearum@Seq_2454]
   Evidence: PMID 22345606

562. phosphatidyl-N-methylethanolamine methyltransferase (1-16:1, 2-16:1), ER membrane (r_2497), EC 2.1.1.17, 2.1.1.71
   S-adenosyl-L-methionine + phosphatidyl-N-methylethanolamine (1-16:1, 2-16:1) -> H+ + S-adenosyl-L-homocysteine + phosphatidyl-N,N-dimethylethanolamine (1-16:1, 2-16:1)  (endoplasmic reticulum membrane)
   Genes: YJR073C [Fusarium_graminearum@Seq_2454]
   Evidence: PMID 22345606

563. phosphatidyl-N,N-dimethylethanolamine methyltransferase (1-16:1, 2-16:1), ER membrane (r_2505), EC 2.1.1.17, 2.1.1.71
   S-adenosyl-L-methionine + phosphatidyl-N,N-dimethylethanolamine (1-16:1, 2-16:1) -> H+ + S-adenosyl-L-homocysteine + phosphatidylcholine (1-16:1, 2-16:1)  (endoplasmic reticulum membrane)
   Genes: YJR073C [Fusarium_graminearum@Seq_2454]
   Evidence: PMID 22345606

564. cholinephosphotransferase (1-16:1, 2-16:1), ER membrane (r_2529), EC 2.7.8.1, 2.7.8.2
   diglyceride (1-16:1, 2-16:1) + CDP-choline -> H+ + CMP + phosphatidylcholine (1-16:1, 2-16:1)  (endoplasmic reticulum membrane)
   Genes: YNL130C [Fusarium_graminearum@Seq_3415]
   Evidence: PMID 22345606

565. PA phosphatase (1-18:0, 2-16:1), ER membrane (r_2348), EC 3.1.3.4
   H2O + phosphatidate (1-18:0, 2-16:1) -> phosphate + diglyceride (1-18:0, 2-16:1)  (endoplasmic reticulum membrane)
   Genes: YMR165C [Fusarium_graminearum@Seq_9700]
   Evidence: PMID 22345606

566. DAG kinase (1-18:0, 2-16:1), ER membrane (r_2514), EC 2.7.1.174
   diglyceride (1-18:0, 2-16:1) + CTP -> H+ + phosphatidate (1-18:0, 2-16:1) + CDP  (endoplasmic reticulum membrane)
   Genes: YOR311C [Fusarium_graminearum@Seq_978]
   Evidence: PMID 22345606

567. CDP-diacylglycerol synthase (1-18:0, 2-16:1), ER membrane (r_2434), EC 2.7.7.41
   H+ + phosphatidate (1-18:0, 2-16:1) + CTP <-> diphosphate + CDP-diacylglycerol (1-18:0, 2-16:1)  (endoplasmic reticulum membrane)
   Genes: YBR029C [Fusarium_graminearum@Seq_1673]
   Evidence: PMID 22345606

568. PS synthase (1-18:0, 2-16:1), ER membrane (r_2448), EC 2.7.8.8
   CDP-diacylglycerol (1-18:0, 2-16:1) + L-serine -> H+ + CMP + phosphatidyl-L-serine (1-18:0, 2-16:1)  (endoplasmic reticulum membrane)
   Genes: YER026C [Fusarium_graminearum@Seq_10476]
   Evidence: PMID 22345606

569. ethanolaminephosphotransferase (1-18:0, 2-16:1), ER membrane (r_2522), EC 2.7.8.1, 2.7.8.2
   diglyceride (1-18:0, 2-16:1) + CDP-ethanolamine -> H+ + CMP + phosphatidylethanolamine (1-18:0, 2-16:1)  (endoplasmic reticulum membrane)
   Genes: YNL130C [Fusarium_graminearum@Seq_3415]
   Evidence: PMID 22345606

570. PE methyltransferase (1-18:0, 2-16:1), ER membrane (r_2490), EC 2.1.1.17, 2.1.1.71
   S-adenosyl-L-methionine + phosphatidylethanolamine (1-18:0, 2-16:1) -> H+ + S-adenosyl-L-homocysteine + phosphatidyl-N-methylethanolamine (1-18:0, 2-16:1)  (endoplasmic reticulum membrane)
   Genes: YGR157W [Fusarium_graminearum@Seq_8156] or YJR073C [Fusarium_graminearum@Seq_2454]
   Evidence: PMID 22345606

571. phosphatidyl-N-methylethanolamine methyltransferase (1-18:0, 2-16:1), ER membrane (r_2498), EC 2.1.1.17, 2.1.1.71
   S-adenosyl-L-methionine + phosphatidyl-N-methylethanolamine (1-18:0, 2-16:1) -> H+ + S-adenosyl-L-homocysteine + phosphatidyl-N,N-dimethylethanolamine (1-18:0, 2-16:1)  (endoplasmic reticulum membrane)
   Genes: YJR073C [Fusarium_graminearum@Seq_2454]
   Evidence: PMID 22345606

572. phosphatidyl-N,N-dimethylethanolamine methyltransferase (1-18:0, 2-16:1), ER membrane (r_2506), EC 2.1.1.17, 2.1.1.71
   S-adenosyl-L-methionine + phosphatidyl-N,N-dimethylethanolamine (1-18:0, 2-16:1) -> H+ + S-adenosyl-L-homocysteine + phosphatidylcholine (1-18:0, 2-16:1)  (endoplasmic reticulum membrane)
   Genes: YJR073C [Fusarium_graminearum@Seq_2454]
   Evidence: PMID 22345606

573. cholinephosphotransferase (1-18:0, 2-16:1), ER membrane (r_2530), EC 2.7.8.1, 2.7.8.2
   diglyceride (1-18:0, 2-16:1) + CDP-choline -> H+ + CMP + phosphatidylcholine (1-18:0, 2-16:1)  (endoplasmic reticulum membrane)
   Genes: YNL130C [Fusarium_graminearum@Seq_3415]
   Evidence: PMID 22345606

574. PA phosphatase (1-18:1, 2-16:1), ER membrane (r_2350), EC 3.1.3.4
   H2O + phosphatidate (1-18:1, 2-16:1) -> phosphate + diglyceride (1-18:1, 2-16:1)  (endoplasmic reticulum membrane)
   Genes: YMR165C [Fusarium_graminearum@Seq_9700]
   Evidence: PMID 22345606

575. DAG kinase (1-18:1, 2-16:1), ER membrane (r_2515), EC 2.7.1.174
   diglyceride (1-18:1, 2-16:1) + CTP -> H+ + phosphatidate (1-18:1, 2-16:1) + CDP  (endoplasmic reticulum membrane)
   Genes: YOR311C [Fusarium_graminearum@Seq_978]
   Evidence: PMID 22345606

576. CDP-diacylglycerol synthase (1-18:1, 2-16:1), ER membrane (r_2435), EC 2.7.7.41
   H+ + phosphatidate (1-18:1, 2-16:1) + CTP <-> diphosphate + CDP-diacylglycerol (1-18:1, 2-16:1)  (endoplasmic reticulum membrane)
   Genes: YBR029C [Fusarium_graminearum@Seq_1673]
   Evidence: PMID 22345606

577. PS synthase (1-18:1, 2-16:1), ER membrane (r_2449), EC 2.7.8.8
   CDP-diacylglycerol (1-18:1, 2-16:1) + L-serine -> H+ + CMP + phosphatidyl-L-serine (1-18:1, 2-16:1)  (endoplasmic reticulum membrane)
   Genes: YER026C [Fusarium_graminearum@Seq_10476]
   Evidence: PMID 22345606

578. ethanolaminephosphotransferase (1-18:1, 2-16:1), ER membrane (r_2523), EC 2.7.8.1, 2.7.8.2
   diglyceride (1-18:1, 2-16:1) + CDP-ethanolamine -> H+ + CMP + phosphatidylethanolamine (1-18:1, 2-16:1)  (endoplasmic reticulum membrane)
   Genes: YNL130C [Fusarium_graminearum@Seq_3415]
   Evidence: PMID 22345606

579. PE methyltransferase (1-18:1, 2-16:1), ER membrane (r_2491), EC 2.1.1.17, 2.1.1.71
   S-adenosyl-L-methionine + phosphatidylethanolamine (1-18:1, 2-16:1) -> H+ + S-adenosyl-L-homocysteine + phosphatidyl-N-methylethanolamine (1-18:1, 2-16:1)  (endoplasmic reticulum membrane)
   Genes: YGR157W [Fusarium_graminearum@Seq_8156] or YJR073C [Fusarium_graminearum@Seq_2454]
   Evidence: PMID 22345606

580. phosphatidyl-N-methylethanolamine methyltransferase (1-18:1, 2-16:1), ER membrane (r_2499), EC 2.1.1.17, 2.1.1.71
   S-adenosyl-L-methionine + phosphatidyl-N-methylethanolamine (1-18:1, 2-16:1) -> H+ + S-adenosyl-L-homocysteine + phosphatidyl-N,N-dimethylethanolamine (1-18:1, 2-16:1)  (endoplasmic reticulum membrane)
   Genes: YJR073C [Fusarium_graminearum@Seq_2454]
   Evidence: PMID 22345606

581. phosphatidyl-N,N-dimethylethanolamine methyltransferase (1-18:1, 2-16:1), ER membrane (r_2507), EC 2.1.1.17, 2.1.1.71
   S-adenosyl-L-methionine + phosphatidyl-N,N-dimethylethanolamine (1-18:1, 2-16:1) -> H+ + S-adenosyl-L-homocysteine + phosphatidylcholine (1-18:1, 2-16:1)  (endoplasmic reticulum membrane)
   Genes: YJR073C [Fusarium_graminearum@Seq_2454]
   Evidence: PMID 22345606

582. cholinephosphotransferase (1-18:1, 2-16:1), ER membrane (r_2531), EC 2.7.8.1, 2.7.8.2
   diglyceride (1-18:1, 2-16:1) + CDP-choline -> H+ + CMP + phosphatidylcholine (1-18:1, 2-16:1)  (endoplasmic reticulum membrane)
   Genes: YNL130C [Fusarium_graminearum@Seq_3415]
   Evidence: PMID 22345606